Cardiolipin Biosynthesis CL(16:1(9Z)/20:3(11Z,14Z,17Z)/22:5(4Z,7Z,10Z,13Z,16Z)/22:6(4Z,7Z,10Z,13Z,16Z,19Z)) (SMP0210943)

Organism: Homo sapiens
Category: Metabolite Pathway / Metabolic

Description:
Cardiolipin (CL) is an important component of the inner mitochondrial membrane where it constitutes about 20% of the total lipid composition. It is essential for the optimal function of numerous enzymes that are involved in mitochondrial energy metabolism (Wikipedia). Cardiolipin biosynthesis occurs mainly in the mitochondria, but there also exists an alternative synthesis route for CDP-diacylglycerol that takes place in the endoplasmic reticulum. This second route may supplement this pathway. All membrane-localized enzymes are coloured dark green in the image. First, dihydroxyacetone phosphate (or glycerone phosphate) from glycolysis is used by the cytosolic enzyme glycerol-3-phosphate dehydrogenase [NAD(+)] to synthesize sn-glycerol 3-phosphate. Second, the mitochondrial outer membrane enzyme glycerol-3-phosphate acyltransferase esterifies an acyl-group to the sn-1 position of sn-glycerol 3-phosphate to form 1-acyl-sn-glycerol 3-phosphate (lysophosphatidic acid or LPA). Third, the enzyme 1-acyl-sn-glycerol-3-phosphate acyltransferase converts LPA into phosphatidic acid (PA or 1,2-diacyl-sn-glycerol 3-phosphate) by esterifying an acyl-group to the sn-2 position of the glycerol backbone. PA is then transferred to the inner mitochondrial membrane to continue cardiolipin synthesis. Fourth, magnesium-dependent phosphatidate cytidylyltransferase catalyzes the conversion of PA into CDP-diacylglycerol. Fifth, CDP-diacylglycerol--glycerol-3-phosphate 3-phosphatidyltransferase synthesizes phosphatidylglycerophosphate (PGP). Sixth, phosphatidylglycerophosphatase and protein-tyrosine phosphatase dephosphorylates PGP to form phosphatidylglycerol (PG). Last, cardiolipin synthase catalyzes the synthesis of cardiolipin by transferring a phosphatidyl group from a second CDP-diacylglycerol to PG. It requires a divalent metal cation cofactor.

Proteins:
Glycerol-3-phosphate dehydrogenase [NAD(+)], cytoplasmic (GPD1, P21695); 1-Acyl-sn-glycerol-3-phosphate acyltransferase epsilon (AGPAT5, Q9NUQ2); Phosphatidate cytidylyltransferase 2 (CDS2, O95674); CDP-diacylglycerol--glycerol-3-phosphate 3-phosphatidyltransferase, mitochondrial (PGS1, Q32NB8); Phosphatidylglycerophosphatase and protein-tyrosine phosphatase 1 (PTPMT1, Q8WUK0); Cardiolipin synthase (CRLS1, Q9UJA2); Glycerol-3-phosphate acyltransferase

Genes in the diagram:
GPAM

Metabolites:
CDP-DG(22:5(4Z,7Z,10Z,13Z,16Z)/22:6(4Z,7Z,10Z,13Z,16Z,19Z)); Coenzyme A; Cytidine monophosphate; Cytidine triphosphate; Dihydroxyacetone phosphate; Eicosatrienoyl-CoA; Glycerol 3-phosphate; Hydrogen Ion; LysoPA(16:1(9Z)/0:0); NAD; NADH; PG(16:0/16:0); Phosphate; Pyrophosphate; Water

Reactions among these elements:
1. Dihydroxyacetone phosphate + NADH => Glycerol 3-phosphate + NAD; catalyst: Glycerol-3-phosphate dehydrogenase [NAD(+)], cytoplasmic (GPD1)

References:
PMID 16678169, PMID 21173190, PMID 22409430, PMID 16460752, PMID 24549054, PMID 7772607, PMID 14702039, PMID 17974005